Inositol phosphate metabolism in Escherichia coli KTE14
Subsystem of AGORA2 Escherichia coli KTE14, a genome-scale metabolic model of Escherichia coli KTE14, version 2.01. It holds 11 reactions and 10 genes.

- H2O + 1-phosphatidyl-1D-myo-inositol 3,4-bisphosphate(5-) -> 1-phosphatidyl-1D-myo-inositol 3-phosphate(3-) + phosphate in the cytosol. 1-Phosphatidyl-1D-Myo-Inositol-3, 4-Bisphosphate 4-Phosphohydrolase (EC 3.1.3.66), encoded by WCS_RS09650.
- ATP + 1D-myo-inositol 1,4,5-trisphosphate(6-) -> ADP + H+ + 1D-myo-inositol 1,3,4,5-tetrakisphosphate(8-) in the cytosol. Inositol-1, 4, 5-Trisphosphate 3-Kinase, encoded by WP_000570539.1 or WCS_RS04000.
- H2O + 1D-myo-inositol 1,3,4,5-tetrakisphosphate(8-) -> 1D-myo-inositol 1,3,4-trisphosphate(6-) + phosphate in the cytosol. Inositol-1, 3, 4, 5-Trisphosphate 5-Phosphatase, encoded by WP_000589409.1.
- H2O + 1D-myo-inositol 1,4,5-trisphosphate(6-) -> (1R,2R,3R,4R,5R,6S)-2,3,5,6-tetrahydroxy-4-(phosphonatooxy)cyclohexyl phosphate + phosphate in the cytosol. Inositol-1, 4, 5-Trisphosphate 5-Phosphatase, encoded by WP_000589409.1.
- H2O + 1D-myo-inositol 1-phosphate(2-) -> myo-inositol + phosphate in the cytosol. Myo-Inositol 1-Phosphatase (EC 3.1.3.25), encoded by WCS_RS18060.
- H2O + 1D-myo-Inositol 3,4-bisphosphate -> 1D-myo-inositol 3-phosphate(2-) + phosphate in the cytosol. Inositol-3, 4-Bisphosphate 4-Phosphatase (EC 3.1.3.66), encoded by WCS_RS09650.
- H2O + 1D-myo-inositol 3-phosphate(2-) -> myo-inositol + phosphate in the cytosol. Myo-Inositol 3-Phosphatase (EC 3.1.3.25), encoded by WCS_RS18060.
- H2O + 1D-myo-inositol 4-phosphate(2-) -> myo-inositol + phosphate in the cytosol. Myo-Inositol 4-Phosphatase (EC 3.1.3.25), encoded by WCS_RS18060.
- H2O + myo-inositol hexakisphosphate(12-) <-> myo-inositol 1,3,4,5,6-pentakisphosphate(10-) + phosphate in the cytosol. myo-Inositol-hexakisphosphate 6-phosphohydrolase, encoded by WCS_RS08705 or WP_016232443.1.
- H2O + 1-phosphatidyl-1D-myo-inositol 3,4,5-trisphosphate(7-) <-> phosphatidylinositol 4,5-bisphosphate + phosphate in the cytosol. Phosphatidylinositol-3,4,5-trisphosphate 3-phosphohydrolase, encoded by WP_000491501.1.
- ATP + 1-phosphatidyl-1D-myo-inositol 4-phosphate(3-) <-> ADP + H+ + phosphatidylinositol 4,5-bisphosphate in the cytosol. ATP:1-phosphatidyl-1D-myo-inositol-4-phosphate 5-phosphotransferase, encoded by WP_000818618.1 or WP_000193393.1.

Genes: WCS_RS09650, WP_000589409.1, WP_000570539.1, WCS_RS04000, WCS_RS18060, WCS_RS08705, WP_016232443.1, WP_000491501.1, WP_000818618.1, WP_000193393.1